SRR9219946.asm1 (Gibbons-Lab/2021_microbiome_course_data): Secondary transporters
Organism: an organism or community that the file does not name
7 reactions and 10 genes.
The model file names no subsystems; reactions are grouped by the subsystem or pathway that their identifiers have in BiGG, VMH, KEGG or MetaCyc, so a group may be only a fragment of its pathway.

- Calcium [cytosol] + Sodium [extracellular space] <-> Calcium [extracellular space] + Sodium [cytosol]. CAt6, encoded by k141_134_179. Rhea 29255, 29256; MetaNetX MNXR96460.
- 2-Dehydro-3-deoxy-D-gluconate [extracellular space] + H+ [extracellular space] -> 2-Dehydro-3-deoxy-D-gluconate [cytosol] + H+ [cytosol]. 2-dehydro-3-deoxy-D-gluconate transport via proton symport, reversible, encoded by k141_157_38. Rhea 29943, 29944; MetaNetX MNXR138207.
- H+ [extracellular space] + Sodium [extracellular space] -> H+ [cytosol] + Sodium [cytosol]. NAt6, encoded by k141_134_234 or k141_68_51.
- H+ [extracellular space] + D-Sorbitol [extracellular space] -> H+ [cytosol] + D-Sorbitol [cytosol]. D sorbitol transport in via proton symport, encoded by k141_35_2. MetaNetX MNXR104291.
- Uracil [extracellular space] + Xanthine [extracellular space] -> Uracil [cytosol] + Xanthine [cytosol]. XANt3, encoded by k141_116_49.
- L-Aspartate [extracellular space] + Sodium [extracellular space] -> L-Aspartate [cytosol] + Sodium [cytosol]. Major Facilitator(MFS) TCDB:2.A.18.6.3, encoded by k141_129_4 or k141_60_118 or k141_92_72. MetaNetX MNXR96086.
- Sodium [extracellular space] + Phosphate [extracellular space] -> Sodium [cytosol] + Phosphate [cytosol]. Major Facilitator(MFS) TCDB:2.A.1.14.6, encoded by k141_92_9. MetaNetX MNXR102849.

Genes: k141_134_179, k141_157_38, k141_134_234, k141_68_51, k141_35_2, k141_116_49, k141_129_4, k141_60_118, k141_92_72, k141_92_9